One subsystem of SRR9275274.asm1 (Gibbons-Lab/2021_microbiome_course_data), a genome-scale metabolic model of an organism or community that the file does not name: 3 reactions and 4 genes.
The model file names no subsystems; reactions are grouped by the subsystem or pathway that their identifiers have in BiGG, VMH, KEGG or MetaCyc, so a group may be only a fragment of its pathway.

1. Acid phosphatase (FMN), EC 3.1.3.102, 3.1.3.2
   FMN C17H19N4O9P + H2O => Phosphate + Riboflavin C17H20N4O6  (cytosol)
   Genes: k141_35_3 or k141_74_31

2. GTP cyclohydrolase II
   GTP + 3 H2O => 2 5 Diamino 6 hydroxy 4 5 phosphoribosylamino pyrimidine + Formate + 2 H+ + Diphosphate  (cytosol)
   Genes: k141_8_13

3. Diaminohydroxyphosphoribosylaminopyrimidine deaminase
   2 5 Diamino 6 hydroxy 4 5 phosphoribosylamino pyrimidine + H2O + H+ => 5-Amino-6-(5'-phosphoribosylamino)uracil + Ammonium  (cytosol)
   Genes: k141_32_115

Subsystem: Riboflavin metabolism